Pathway: Metabolic pathways - Salmonella enterica subsp. enterica serovar Enteritidis EC20090332 (part 8 of 10)
KEGG pathway senv01100
Organism: Salmonella enterica subsp. enterica serovar Enteritidis EC20090332 (Prokaryotes > Bacteria > Enterobacteria > Salmonella)
Projected from a reference pathway through KEGG orthologs, so not all of it need apply to this organism.

Further reactions:
- 3',5'-Cyclic AMP <=> AMP. 3',5'-Cyclic AMP + H2O <=> AMP (R00191, EC 3.1.4.53). Catalysed by 3',5'-cyclic-AMP phosphodiesterase: AU39_15395.
- dATP <=> dADP. dATP + Pyruvate <=> dADP + Phosphoenolpyruvate (R01138, EC 2.7.1.40). Catalysed by pyruvate kinase: AU39_05760, AU39_08645.
- dADP <=> dAMP. ATP + dAMP <=> ADP + dADP (R01547, EC 2.7.4.3). Catalysed by adenylate kinase: adk.
- dAMP <=> Deoxyadenosine. dAMP + H2O <=> Deoxyadenosine + Orthophosphate (R02088, EC 3.1.3.5, 3.1.3.89). Catalysed by 5'-nucleotidase: AU39_03325; 5'/3'-nucleotidase: surE; 5'-deoxynucleotidase: AU39_11710; 5'-nucleotidase / UDP-sugar diphosphatase: ushA.
- Deoxyadenosine <=> Deoxyinosine. Deoxyadenosine + H2O <=> Deoxyinosine + Ammonia (R02556, EC 3.5.4.4). Catalysed by adenosine deaminase: AU39_08210.
- Deoxyadenosine <=> Adenine. Deoxyadenosine + Orthophosphate <=> Adenine + 2-Deoxy-D-ribose 1-phosphate (R02557, EC 2.4.2.1). Catalysed by purine-nucleoside phosphorylase: AU39_12200; purine-nucleoside phosphorylase: deoD.
- ATP <=> dATP. ATP + Formate <=> dATP + CO2 + H2O (R11634, EC 1.1.98.6). Catalysed by ribonucleoside-triphosphate reductase (formate): AU39_21725.
- Sulfite <=> Hydrogen sulfide. Sulfite + 3 NADH + 3 H+ <=> Hydrogen sulfide + 3 NAD+ + 3 H2O (R10146). Catalysed by anaerobic sulfite reductase subunit C: AU39_12830; anaerobic sulfite reductase subunit A: AU39_12820; anaerobic sulfite reductase subunit B: AU39_12825.
- Dimethyl sulfide <=> Dimethyl sulfoxide. Dimethyl sulfide + Menaquinone + H2O <=> Dimethyl sulfoxide + Menaquinol (R09501, EC 1.8.5.3). Catalysed by anaerobic dimethyl sulfoxide reductase subunit A: AU39_04500, AU39_21095; anaerobic dimethyl sulfoxide reductase subunit B: AU39_04505, AU39_08035, AU39_21100; anaerobic dimethyl sulfoxide reductase subunit C: AU39_04510, AU39_21105.
- L-Methionine <=> L-Methionine S-oxide. L-Methionine + Thioredoxin disulfide + H2O <=> L-Methionine S-oxide + Thioredoxin (R02025, EC 1.8.4.14). Catalysed by L-methionine (R)-S-oxide reductase: AU39_06120.
- Cob(I)yrinate a,c diamide <=> Adenosyl cobyrinate a,c diamide. Cob(I)yrinate a,c diamide + ATP <=> Adenosyl cobyrinate a,c diamide + Triphosphate (R05220, EC 2.5.1.17). Catalysed by cob(I)alamin adenosyltransferase: AU39_06770.
- 1-(5'-Phosphoribosyl)-5-amino-4-imidazolecarboxamide <=> 5-Amino-4-imidazolecarboxyamide. 1-(5'-Phosphoribosyl)-5-amino-4-imidazolecarboxamide + Diphosphate <=> 5-Amino-4-imidazolecarboxyamide + 5-Phospho-alpha-D-ribose 1-diphosphate (R04378, EC 2.4.2.7). Catalysed by adenine phosphoribosyltransferase: AU39_02365.
- IMP <=> Inosine. ATP + Inosine <=> ADP + IMP (R01131, EC 2.7.1.73). Catalysed by inosine kinase: AU39_02405.
- Hypoxanthine <=> Deoxyinosine. Deoxyinosine + Orthophosphate <=> Hypoxanthine + 2-Deoxy-D-ribose 1-phosphate (R02748, EC 2.4.2.1). Catalysed by purine-nucleoside phosphorylase: AU39_12200; purine-nucleoside phosphorylase: deoD.
- IMP <=> Hypoxanthine. IMP + Diphosphate <=> Hypoxanthine + 5-Phospho-alpha-D-ribose 1-diphosphate (R01132, EC 2.4.2.8). Catalysed by hypoxanthine phosphoribosyltransferase: AU39_00870.
- IMP <=> GMP. IMP + Ammonia + NADP+ <=> GMP + NADPH + H+ (R01134, EC 1.7.1.7). Catalysed by GMP reductase: AU39_00715.
- Dimethylallyl diphosphate <=> tRNA containing 6-isopentenyladenosine. Dimethylallyl diphosphate + tRNA adenine <=> Diphosphate + tRNA containing 6-isopentenyladenosine (R01122, EC 2.5.1.75). Catalysed by tRNA dimethylallyltransferase: miaA (AU39_21360).
- 3-Methyl-2-oxobutanoic acid <=> L-Valine. L-Valine + Pyruvate <=> 3-Methyl-2-oxobutanoic acid + L-Alanine (R01215, EC 2.6.1.66). Catalysed by valine--pyruvate aminotransferase: avtA (AU39_18010); alanine-synthesizing transaminase: AU39_11705.
- 2-Oxobutanoate <=> Propanoyl-CoA. 2-Oxobutanoate + CoA <=> Propanoyl-CoA + Formate (R06987, EC 2.3.1.54). Catalysed by formate C-acetyltransferase: AU39_04540, AU39_15890.
- alpha-D-Glucose <=> D-Fructose (R00878, EC 5.3.1.5). Catalysed by xylose isomerase: AU39_17985.
- D-Fructose <=> D-Fructose 6-phosphate. ATP + D-Fructose <=> ADP + D-Fructose 6-phosphate (R00760, EC 2.7.1.4). Catalysed by fructokinase: AU39_01910.
- D-Fructose 1-phosphate <=> Glycerone phosphate. D-Fructose 1-phosphate <=> Glycerone phosphate + D-Glyceraldehyde (R02568, EC 4.1.2.13). Catalysed by fructose-bisphosphate aldolase, class II: AU39_14800; fructose-bisphosphate aldolase, class I: AU39_10795.
- D-Fructose 1-phosphate <=> D-Fructose 1,6-bisphosphate. ATP + D-Fructose 1-phosphate <=> ADP + D-Fructose 1,6-bisphosphate (R13203, EC 2.7.1.56). Catalysed by 1-phosphofructokinase: fruK (AU39_11120).
- D-Mannose <=> D-Mannose 6-phosphate. Protein N(pi)-phospho-L-histidine + D-Mannose <=> Protein histidine + D-Mannose 6-phosphate (R02630, EC 2.7.1.191). Catalysed by mannose PTS system EIIAB component: AU39_06205; mannose PTS system EIIC component: AU39_06200; mannose PTS system EIID component: AU39_06195.
- D-Fructose <=> D-Fructose 1-phosphate. Protein N(pi)-phospho-L-histidine + D-Fructose <=> Protein histidine + D-Fructose 1-phosphate (R03232, EC 2.7.1.202). Catalysed by fructose PTS system EIIBC or EIIC component: AU39_11115.
- alpha-D-Glucose <=> beta-D-Glucose (R01602, EC 5.1.3.3). Catalysed by aldose 1-epimerase: galM, AU39_19715.
- beta-D-Glucose <=> beta-D-Glucose 6-phosphate. ATP + beta-D-Glucose <=> ADP + beta-D-Glucose 6-phosphate (R01600, EC 2.7.1.2). Catalysed by glucokinase: glk.
- alpha-D-Glucose 6-phosphate <=> alpha-D-Glucose. Protein N(pi)-phospho-L-histidine + D-Glucose <=> Protein histidine + alpha-D-Glucose 6-phosphate (R02738, EC 2.7.1.199). Catalysed by sugar PTS system EIIA component: AU39_12260; glucose PTS system EIICB or EIICBA component: AU39_09565.
- CTP <=> CMP. CTP + H2O <=> CMP + Diphosphate (R00515, EC 3.6.1.65, 3.6.1.9, 3.6.1.-). Catalysed by nucleoside triphosphate diphosphatase: mazG; nucleoside triphosphate pyrophosphatase: AU39_16530; (d)CTP diphosphatase: AU39_09025.
- CMP <=> Cytosine. CMP + H2O <=> Cytosine + D-Ribose 5-phosphate (R00510, EC 3.2.2.10). Catalysed by pyrimidine/purine-5'-nucleotide nucleosidase: AU39_14295.
- CMP <=> Cytidine. CMP + H2O <=> Cytidine + Orthophosphate (R00511, EC 3.1.3.5, 3.1.3.-). Catalysed by 5'-nucleotidase: AU39_03325; 5'/3'-nucleotidase: surE; pyrimidine 5'-nucleotidase: AU39_22335; 5'-nucleotidase / UDP-sugar diphosphatase: ushA.
- Cytidine <=> Uridine. Cytidine + H2O <=> Uridine + Ammonia (R01878, EC 3.5.4.5). Catalysed by cytidine deaminase: AU39_11010.
- Uridine <=> Uracil. Uridine + H2O <=> Uracil + D-Ribose (R01080, EC 3.2.2.3, 3.2.2.8). Catalysed by pyrimidine-specific ribonucleoside hydrolase: rihA (AU39_03225); non-specific riboncleoside hydrolase: AU39_00255.
- Uracil <=> Cytosine. Cytosine + H2O <=> Uracil + Ammonia (R00974, EC 3.5.4.1). Catalysed by cytosine/creatinine deaminase: AU39_16340.
- Cytidine <=> Cytosine. Cytidine + H2O <=> Cytosine + D-Ribose (R02137, EC 3.2.2.8). Catalysed by pyrimidine-specific ribonucleoside hydrolase: rihA; non-specific riboncleoside hydrolase: AU39_00255.
- Cytidine <=> Cytosine. Cytidine + Orthophosphate <=> Cytosine + alpha-D-Ribose 1-phosphate (R02296, EC 2.4.2.2). Catalysed by purine/pyrimidine-nucleoside phosphorylase: AU39_01900.
- CMP <=> Cytidine. ATP + Cytidine <=> ADP + CMP (R00513, EC 2.7.1.48). Catalysed by uridine kinase: AU39_10715.
- CMP <=> Cytidine. UTP + Cytidine <=> UDP + CMP (R00516). Catalysed by uridine kinase: AU39_10715.
- CMP <=> Cytidine. GTP + Cytidine <=> GDP + CMP (R00517, EC 2.7.1.48). Catalysed by uridine kinase: AU39_10715.
- CMP <=> Cytidine. dATP + Cytidine <=> dADP + CMP (R01548). Catalysed by uridine kinase: AU39_10715.
- CMP <=> Cytidine. dGTP + Cytidine <=> dGDP + CMP (R02091). Catalysed by uridine kinase: AU39_10715.
- CMP <=> Cytidine. dCTP + Cytidine <=> dCDP + CMP (R02371). Catalysed by uridine kinase: AU39_10715.
- CMP <=> Cytidine. dUTP + Cytidine <=> dUDP + CMP (R02372). Catalysed by uridine kinase: AU39_10715.
- CDP <=> CMP. ATP + CMP <=> ADP + CDP (R00512, EC 2.7.4.25). Catalysed by CMP/dCMP kinase: cmk (AU39_04575).
- dCTP <=> dCMP. dCTP + H2O <=> dCMP + Diphosphate (R01668, EC 3.6.1.65). Catalysed by (d)CTP diphosphatase: AU39_09025.
- dCTP <=> dUTP. dCTP + H2O <=> dUTP + Ammonia (R02325, EC 3.5.4.13). Catalysed by dCTP deaminase: AU39_10710.
- dUDP <=> dUMP. ATP + dUMP <=> ADP + dUDP (R02098, EC 2.7.4.9). Catalysed by dTMP kinase: AU39_09580.
- dUTP <=> UTP. UTP + Formate <=> dUTP + CO2 + H2O (R11635, EC 1.1.98.6). Catalysed by ribonucleoside-triphosphate reductase (formate): AU39_21725.
- CTP <=> dCTP. CTP + Formate <=> dCTP + CO2 + H2O (R11636, EC 1.1.98.6). Catalysed by ribonucleoside-triphosphate reductase (formate): AU39_21725.
- Glutaconyl-1-CoA <=> Crotonoyl-CoA. Glutaconyl-1-CoA <=> Crotonoyl-CoA + CO2 (R03028, EC 1.3.8.6, 7.2.4.5). Catalysed by carboxybiotin decarboxylase: AU39_00270, AU39_03705, AU39_16425.
- D-Lysine <=> Cadaverine. D-Lysine <=> Cadaverine + CO2 (R12305, EC 4.1.1.116). Catalysed by D-ornithine/D-lysine decarboxylase: AU39_11855.
- L-Serine <=> D-Serine (R00589, EC 5.1.1.10). Catalysed by amino-acid racemase: AU39_14525.
- D-Serine <=> Pyruvate. D-Serine <=> Pyruvate + Ammonia (R00221, EC 4.3.1.18). Catalysed by D-serine dehydratase: AU39_18670.
- L-Serine <=> Dehydroalanine. L-Serine <=> Dehydroalanine + H2O (R00590, EC 4.3.1.17). Catalysed by L-serine dehydratase: AU39_06220, AU39_11075, AU39_14305, AU39_15885.
- L-Serine <=> 5,10-Methylenetetrahydromethanopterin. L-Serine + 5,6,7,8-Tetrahydromethanopterin <=> 5,10-Methylenetetrahydromethanopterin + Glycine + H2O (R09099, EC 2.1.2.1). Catalysed by glycine hydroxymethyltransferase: AU39_12855, glyA.
- D-Glycerate <=> 2-Hydroxy-3-oxopropanoate. D-Glycerate + NAD+ <=> 2-Hydroxy-3-oxopropanoate + NADH + H+ (R01745, EC 1.1.1.60). Catalysed by 2-hydroxy-3-oxopropionate reductase: AU39_02555, garR (AU39_15920).
- D-Glycerate <=> 2-Hydroxy-3-oxopropanoate. D-Glycerate + NADP+ <=> 2-Hydroxy-3-oxopropanoate + NADPH + H+ (R01747, EC 1.1.1.60). Catalysed by 2-hydroxy-3-oxopropionate reductase: AU39_02555, garR.
- Chitobiose <=> N-Acetyl-D-glucosamine. Chitobiose + H2O <=> 2 N-Acetyl-D-glucosamine (R00022, EC 3.2.1.52). Catalysed by beta-N-acetylhexosaminidase: AU39_09535.
- Uroporphyrinogen I <=> Coproporphyrinogen I. Uroporphyrinogen I <=> Coproporphyrinogen I + 4 CO2 (R04972, EC 4.1.1.37). Catalysed by uroporphyrinogen decarboxylase: hemE.
- Heme <=> Heme O. Heme + H2O + trans,trans-Farnesyl diphosphate <=> Heme O + Diphosphate (R07411, EC 2.5.1.141). Catalysed by heme o synthase: AU39_02150.
- Hydroxyproline <=> L-1-Pyrroline-3-hydroxy-5-carboxylate. Hydroxyproline + NAD+ <=> L-1-Pyrroline-3-hydroxy-5-carboxylate + NADH + H+ (R03291, EC 1.5.1.2). Catalysed by pyrroline-5-carboxylate reductase: AU39_01875.
- Hydroxyproline <=> L-1-Pyrroline-3-hydroxy-5-carboxylate. Hydroxyproline + NADP+ <=> L-1-Pyrroline-3-hydroxy-5-carboxylate + NADPH + H+ (R03293, EC 1.5.1.2). Catalysed by pyrroline-5-carboxylate reductase: AU39_01875.
- alpha-D-Ribose 1-phosphate <=> D-Ribose 5-phosphate (R01057, EC 5.4.2.2, 5.4.2.7). Catalysed by phosphoglucomutase: AU39_03410; phosphopentomutase: AU39_22385.
- UMP <=> UTP. UTP + H2O <=> UMP + Diphosphate (R00662, EC 3.6.1.9, 3.6.1.-). Catalysed by nucleoside triphosphate diphosphatase: mazG; nucleoside triphosphate pyrophosphatase: AU39_16530; UTP pyrophosphatase: AU39_15790.
- UMP <=> Uridine. UMP + H2O <=> Uridine + Orthophosphate (R00963, EC 3.1.3.5, 3.1.3.-). Catalysed by 5'-nucleotidase: AU39_03325; 5'/3'-nucleotidase: surE; pyrimidine 5'-nucleotidase: AU39_22335; 5'-nucleotidase / UDP-sugar diphosphatase: ushA.
- UMP <=> Uracil. UMP + Diphosphate <=> Uracil + 5-Phospho-alpha-D-ribose 1-diphosphate (R00966, EC 2.4.2.9). Catalysed by uracil phosphoribosyltransferase: upp (AU39_12585).
- UMP <=> Uridine. UTP + Uridine <=> UDP + UMP (R00967). Catalysed by uridine kinase: AU39_10715.
- UMP <=> Uridine. GTP + Uridine <=> GDP + UMP (R00968, EC 2.7.1.48). Catalysed by uridine kinase: AU39_10715.
- UMP <=> Uridine. ITP + Uridine <=> IDP + UMP (R00970). Catalysed by uridine kinase: AU39_10715.
- UMP <=> Uridine. dGTP + Uridine <=> dGDP + UMP (R01880). Catalysed by uridine kinase: AU39_10715.
- UMP <=> Uridine. dTTP + Uridine <=> dTDP + UMP (R02097). Catalysed by uridine kinase: AU39_10715.
- UMP <=> Uridine. dCTP + Uridine <=> dCDP + UMP (R02327). Catalysed by uridine kinase: AU39_10715.
- UMP <=> Uridine. dUTP + Uridine <=> dUDP + UMP (R02332). Catalysed by uridine kinase: AU39_10715.
- UMP <=> Uracil. UMP + H2O <=> Uracil + D-Ribose 5-phosphate (R12955, EC 3.2.2.10). Catalysed by pyrimidine/purine-5'-nucleotide nucleosidase: AU39_14295.
- Riboflavin <=> FMN. FMN + H2O <=> Riboflavin + Orthophosphate (R00548, EC 3.1.3.102, 3.1.3.2). Catalysed by acid phosphatase (class B): aphA (AU39_20810); acid phosphatase (class A): AU39_21155; FMN hydrolase / 5-amino-6-(5-phospho-D-ribitylamino)uracil phosphatase: AU39_04215; FMN hydrolase / 5-amino-6-(5-phospho-D-ribitylamino)uracil phosphatase: AU39_19375.
- Thiamin diphosphate <=> Thiamin monophosphate. Thiamin diphosphate + H2O <=> Thiamin monophosphate + Orthophosphate (R00615, EC 3.6.1.-). Catalysed by ribosome biogenesis GTPase / thiamine phosphate phosphatase: AU39_21305.
- Thiamin diphosphate <=> Thiamin triphosphate. Thiamin diphosphate + ADP <=> Thiamin triphosphate + AMP (R11319, EC 2.7.4.3). Catalysed by adenylate kinase: adk.
- Inositol 1-phosphate <=> myo-Inositol. Inositol 1-phosphate + H2O <=> myo-Inositol + Orthophosphate (R01185, EC 3.1.3.25). Catalysed by myo-inositol-1(or 4)-monophosphatase: AU39_12810.
- Menaquinone <=> Menaquinol. Menaquinone + H+ + NADH <=> Menaquinol + NAD+ (R02964, EC 1.6.5.2). Catalysed by NAD(P)H dehydrogenase (quinone): AU39_05055; NAD(P)H dehydrogenase (quinone): AU39_21570.
- 2-Polyprenyl-6-methoxyphenol <=> 2-Polyprenyl-6-methoxy-1,4-benzoquinone. 2-Polyprenyl-6-methoxyphenol + Oxygen <=> 2-Polyprenyl-6-methoxy-1,4-benzoquinone + H2O (R08773, EC 1.14.13.-). Catalysed by 2-octaprenyl-6-methoxyphenol hydroxylase: AU39_14745.
- 2-Polyprenyl-6-methoxy-1,4-benzoquinone <=> 2-Polyprenyl-3-methyl-6-methoxy-1,4-benzoquinone. 2-Polyprenyl-6-methoxy-1,4-benzoquinone + S-Adenosyl-L-methionine <=> 2-Polyprenyl-3-methyl-6-methoxy-1,4-benzoquinone + S-Adenosyl-L-homocysteine (R08774). Catalysed by demethylmenaquinone methyltransferase / 2-methoxy-6-polyprenyl-1,4-benzoquinol methylase: ubiE.
- 2-Polyprenyl-3-methyl-6-methoxy-1,4-benzoquinone <=> 2-Polyprenyl-3-methyl-5-hydroxy-6-methoxy-1,4-benzoquinone. 2-Polyprenyl-3-methyl-6-methoxy-1,4-benzoquinone + Reduced acceptor + Oxygen <=> 2-Polyprenyl-3-methyl-5-hydroxy-6-methoxy-1,4-benzoquinone + Acceptor + H2O (R08775, EC 1.14.13.-). Catalysed by 3-demethoxyubiquinol 3-hydroxylase: ubiF.
- Links Ubiquinol and Ubiquinone. 2 Ubiquinol + Oxygen + 4 H+ <=> 2 Ubiquinone + 2 H2O + 4 H+ (R11325, EC 7.1.1.7). Catalysed by cytochrome bd ubiquinol oxidase subunit I: AU39_01735, AU39_03565, AU39_06390; cytochrome bd ubiquinol oxidase subunit II: AU39_01740, AU39_03570, AU39_06385.
- Links Ubiquinol and Ubiquinone. 2 Ubiquinol + Oxygen + 8 H+ <=> 2 Ubiquinone + 2 H2O + 8 H+ (R11335, EC 7.1.1.3). Catalysed by cytochrome o ubiquinol oxidase subunit II: AU39_02170; cytochrome o ubiquinol oxidase subunit I: AU39_02165.
- meso-2,6-Diaminoheptanedioate <=> UDP-N-acetylmuramoyl-L-alanyl-gamma-D-glutamyl-meso-2,6-diaminopimelate. ATP + UDP-N-acetylmuramoyl-L-alanyl-D-glutamate + meso-2,6-Diaminoheptanedioate <=> ADP + Orthophosphate + UDP-N-acetylmuramoyl-L-alanyl-gamma-D-glutamyl-meso-2,6-diaminopimelate (R02788, EC 6.3.2.13). Catalysed by UDP-N-acetylmuramoyl-L-alanyl-D-glutamate--2,6-diaminopimelate ligase: murE (AU39_00615).
- UDP-N-acetylmuramoyl-L-alanyl-gamma-D-glutamyl-meso-2,6-diaminopimelate <=> UDP-N-acetylmuramoyl-L-alanyl-D-glutamyl-6-carboxy-L-lysyl-D-alanyl-D-alanine. ATP + UDP-N-acetylmuramoyl-L-alanyl-gamma-D-glutamyl-meso-2,6-diaminopimelate + D-Alanyl-D-alanine <=> ADP + Orthophosphate + UDP-N-acetylmuramoyl-L-alanyl-D-glutamyl-6-carboxy-L-lysyl-D-alanyl-D-alanine (R04617, EC 6.3.2.10). Catalysed by UDP-N-acetylmuramoyl-tripeptide--D-alanyl-D-alanine ligase: murF (AU39_00620).
- UDP-N-acetylmuramoyl-L-alanyl-D-glutamyl-6-carboxy-L-lysyl-D-alanyl-D-alanine <=> Undecaprenyl-diphospho-N-acetylmuramoyl-L-alanyl-D-glutamyl-meso-2,6-diaminopimeloyl-D-alanyl-D-alanine. UDP-N-acetylmuramoyl-L-alanyl-D-glutamyl-6-carboxy-L-lysyl-D-alanyl-D-alanine + di-trans,poly-cis-Undecaprenyl phosphate <=> UMP + Undecaprenyl-diphospho-N-acetylmuramoyl-L-alanyl-D-glutamyl-meso-2,6-diaminopimeloyl-D-alanyl-D-alanine (R05630, EC 2.7.8.13). Catalysed by phospho-N-acetylmuramoyl-pentapeptide-transferase: mraY (AU39_00625).
- Undecaprenyl-diphospho-N-acetylmuramoyl-L-alanyl-D-glutamyl-meso-2,6-diaminopimeloyl-D-alanyl-D-alanine <=> Undecaprenyl-diphospho-N-acetylmuramoyl-(N-acetylglucosamine)-L-alanyl-D-glutamyl-meso-2,6-diaminopimeloyl-D-alanyl-D-alanine. Undecaprenyl-diphospho-N-acetylmuramoyl-L-alanyl-D-glutamyl-meso-2,6-diaminopimeloyl-D-alanyl-D-alanine + UDP-N-acetyl-alpha-D-glucosamine <=> Undecaprenyl-diphospho-N-acetylmuramoyl-(N-acetylglucosamine)-L-alanyl-D-glutamyl-meso-2,6-diaminopimeloyl-D-alanyl-D-alanine + UDP (R05032, EC 2.4.1.227). Catalysed by UDP-N-acetylglucosamine--N-acetylmuramyl-(pentapeptide) pyrophosphoryl-undecaprenol N-acetylglucosamine transferase: murG (AU39_00640).
- UDP-glucose <=> D-Glucose 1-phosphate. UDP-glucose + H2O <=> UMP + D-Glucose 1-phosphate (R00287, EC 3.6.1.9). Catalysed by nucleoside triphosphate diphosphatase: mazG.
- Sucrose <=> D-Glucose + D-Fructose. Sucrose + H2O <=> D-Fructose + D-Glucose (R00801, EC 3.2.1.20). Catalysed by alpha-glucosidase: AU39_01955.
- alpha,alpha-Trehalose <=> D-Glucose. alpha,alpha-Trehalose + H2O <=> 2 D-Glucose (R00010, EC 3.2.1.28). Catalysed by alpha,alpha-trehalase: treA (AU39_06370), treF (AU39_17675).
- UDP-glucose <=> alpha,alpha'-Trehalose 6-phosphate. UDP-glucose + alpha-D-Glucose 6-phosphate <=> UDP + alpha,alpha'-Trehalose 6-phosphate (R02737, EC 2.4.1.15). Catalysed by trehalose 6-phosphate synthase: AU39_05565.
- alpha,alpha'-Trehalose 6-phosphate <=> D-Glucose. H2O + alpha,alpha'-Trehalose 6-phosphate <=> D-Glucose + D-Glucose 6-phosphate (R00837, EC 3.2.1.93). Catalysed by trehalose-6-phosphate hydrolase: AU39_21730.
- alpha,alpha'-Trehalose 6-phosphate <=> alpha,alpha-Trehalose. alpha,alpha'-Trehalose 6-phosphate + H2O <=> alpha,alpha-Trehalose + Orthophosphate (R02778, EC 3.1.3.12). Catalysed by trehalose 6-phosphate phosphatase: AU39_05560.
- UDP-glucose <=> Cellulose. UDP-glucose + Cellulose <=> UDP + Cellulose (R02889, EC 2.4.1.12). Catalysed by cellulose synthase (UDP-forming): bcsA (AU39_17755).
- Cellobiose <=> D-Glucose. Cellobiose + H2O <=> 2 D-Glucose (R00306, EC 3.2.1.21). Catalysed by beta-glucosidase: AU39_10925.
- Cellodextrin <=> Cellobiose. Cellodextrin + (n-2) H2O <=> (n-2) D-Glucose + Cellobiose (R02887, EC 3.2.1.21). Catalysed by beta-glucosidase: AU39_10925.
- beta-D-Glucoside <=> D-Glucose. beta-D-Glucoside + H2O <=> D-Glucose + ROH (R03527, EC 3.2.1.21). Catalysed by beta-glucosidase: AU39_10925.
- D-Glucarate <=> 5-Dehydro-4-deoxy-D-glucarate. D-Glucarate <=> 5-Dehydro-4-deoxy-D-glucarate + H2O (R02752, EC 4.2.1.40). Catalysed by glucarate dehydratase: gudD (AU39_14255).
- 5-Dehydro-4-deoxy-D-glucarate <=> 2-Hydroxy-3-oxopropanoate. 5-Dehydro-4-deoxy-D-glucarate <=> Pyruvate + 2-Hydroxy-3-oxopropanoate (R02754, EC 4.1.2.20). Catalysed by 2-dehydro-3-deoxyglucarate aldolase: AU39_15925.
- D-Glucarate <=> 2-Dehydro-3-deoxy-D-glucarate. D-Glucarate <=> 2-Dehydro-3-deoxy-D-glucarate + H2O (R08056, EC 4.2.1.40). Catalysed by glucarate dehydratase: gudD.
- L-Gulonate <=> D-Fructuronate. L-Gulonate + NAD+ <=> D-Fructuronate + NADH + H+ (R10848, EC 1.1.1.380). Catalysed by L-gulonate 5-dehydrogenase: AU39_07990.
- 3-Dehydro-L-gulonate <=> (4R,5S)-4,5,6-Trihydroxy-2,3-dioxohexanoate. 3-Dehydro-L-gulonate + NAD+ <=> (4R,5S)-4,5,6-Trihydroxy-2,3-dioxohexanoate + NADH + H+ (R02637, EC 1.1.1.130). Catalysed by 3-dehydro-L-gulonate 2-dehydrogenase: AU39_18025.
- 3-Dehydro-L-gulonate <=> (4R,5S)-4,5,6-Trihydroxy-2,3-dioxohexanoate. 3-Dehydro-L-gulonate + NADP+ <=> (4R,5S)-4,5,6-Trihydroxy-2,3-dioxohexanoate + NADPH + H+ (R02639, EC 1.1.1.130). Catalysed by 3-dehydro-L-gulonate 2-dehydrogenase: AU39_18025.
- 3-Dehydro-L-gulonate <=> 3-Dehydro-L-gulonate 6-phosphate. 3-Dehydro-L-gulonate + ATP <=> 3-Dehydro-L-gulonate 6-phosphate + ADP (R07127, EC 2.7.1.53). Catalysed by L-xylulokinase: AU39_18055.
- L-Xylulose <=> L-Xylulose 5-phosphate. ATP + L-Xylulose <=> ADP + L-Xylulose 5-phosphate (R01901, EC 2.7.1.53). Catalysed by L-xylulokinase: AU39_18055.
- L-Xylulose <=> L-Xylulose 1-phosphate. ATP + L-Xylulose <=> ADP + L-Xylulose 1-phosphate (R01902, EC 2.7.1.5). Catalysed by rhamnulokinase: AU39_19870.
- L-Xylulose 1-phosphate <=> Glycolaldehyde. L-Xylulose 1-phosphate <=> Glycerone phosphate + Glycolaldehyde (R01785, EC 4.1.2.19). Catalysed by rhamnulose-1-phosphate aldolase: AU39_19860.
- L-Arabinose <=> L-Ribulose (R01761, EC 5.3.1.4). Catalysed by L-arabinose isomerase: AU39_00505.
- O-Succinyl-L-homoserine <=> 2-Oxobutanoate. O-Succinyl-L-homoserine + H2O <=> 2-Oxobutanoate + Succinate + Ammonia (R00999, EC 2.5.1.48). Catalysed by cystathionine gamma-synthase: AU39_20140.
- O-Succinyl-L-homoserine <=> L-Homocysteine. O-Succinyl-L-homoserine + Hydrogen sulfide <=> L-Homocysteine + Succinate (R01288, EC 2.5.1.48). Catalysed by cystathionine gamma-synthase: AU39_20140.
- Indolepyruvate <=> Indole-3-acetaldehyde. Indolepyruvate <=> Indole-3-acetaldehyde + CO2 (R01974, EC 4.1.1.74). Catalysed by indolepyruvate decarboxylase: AU39_12115.
- 3,4-Dihydroxyphenylacetaldehyde <=> 3,4-Dihydroxyphenylacetate. 3,4-Dihydroxyphenylacetaldehyde + NAD+ + H2O <=> 3,4-Dihydroxyphenylacetate + NADH + H+ (R03300, EC 1.2.1.39). Catalysed by phenylacetaldehyde dehydrogenase: AU39_15110.
- 3-Hydroxyanthranilate <=> Cinnavalininate. 2 3-Hydroxyanthranilate + 4 Oxygen <=> Cinnavalininate + 2 Superoxide + 2 Hydrogen peroxide + 2 H+ (R02670, EC 1.11.1.21, 1.11.1.6). Catalysed by catalase: katE (AU39_08940); catalase-peroxidase: AU39_20205.
- Nicotinate D-ribonucleotide <=> Nicotinate. Nicotinate D-ribonucleotide + Diphosphate + ADP + Orthophosphate <=> Nicotinate + 5-Phospho-alpha-D-ribose 1-diphosphate + ATP + H2O + H+ (R01724, EC 6.3.4.21). Catalysed by nicotinate phosphoribosyltransferase: AU39_04695.
- Nicotinate <=> Nicotinamide. Nicotinamide + H2O <=> Nicotinate + Ammonia (R01268, EC 3.5.1.19). Catalysed by nicotinamidase/pyrazinamidase: AU39_09065.
- Nicotinate D-ribonucleotide <=> Deamino-NAD+. Deamino-NAD+ + H2O <=> AMP + Nicotinate D-ribonucleotide (R03004, EC 3.6.1.22, 3.6.1.9). Catalysed by NAD+ diphosphatase: nudC (AU39_20485); nucleoside triphosphate diphosphatase: mazG.
- Nicotinate D-ribonucleotide <=> Nicotinate D-ribonucleoside. Nicotinate D-ribonucleotide + H2O <=> Nicotinate D-ribonucleoside + Orthophosphate (R03346, EC 3.1.3.5). Catalysed by 5'-nucleotidase: AU39_03325; 5'/3'-nucleotidase: surE; 5'-nucleotidase / UDP-sugar diphosphatase: ushA.
- Nicotinate D-ribonucleoside <=> Nicotinate. Nicotinate D-ribonucleoside + Orthophosphate <=> Nicotinate + alpha-D-Ribose 1-phosphate + H+ (R02295, EC 2.4.2.1). Catalysed by purine-nucleoside phosphorylase: AU39_12200; purine-nucleoside phosphorylase: deoD.
- NAD+ <=> NADP+. ATP + NAD+ <=> ADP + NADP+ (R00104, EC 2.7.1.23). Catalysed by NAD+ kinase: ppnK (AU39_13210).
- NAD+ <=> NADP+. NADPH + NAD+ <=> NADP+ + NADH (R00112, EC 1.6.1.1). Catalysed by NAD(P) transhydrogenase: AU39_20295.
- NAD+ <=> Nicotinamide. NAD+ + Histone N6-acetyl-L-lysine + H2O <=> Nicotinamide + Histone-L-lysine + O-Acetyl-ADP-ribose + H+ (R10633, EC 2.3.1.286). Catalysed by NAD-dependent protein deacetylase/lipoamidase: AU39_09475.
- NAD+ <=> Nicotinamide. NAD+ + Protein N6-acetyl-L-lysine + H2O <=> Nicotinamide + Protein lysine + O-Acetyl-ADP-ribose + H+ (R10634, EC 2.3.1.286). Catalysed by NAD-dependent protein deacetylase/lipoamidase: AU39_09475.
- NAD+ <=> NADP+. NADPH + NAD+ + H+ <=> NADP+ + NADH + H+ (R13176, EC 7.1.1.1). Catalysed by proton-translocating NAD(P)+ transhydrogenase subunit alpha: pntA (AU39_08135); proton-translocating NAD(P)+ transhydrogenase subunit beta: pntB (AU39_08130).
- dGDP <=> dGTP. dGTP + Pyruvate <=> dGDP + Phosphoenolpyruvate (R01858, EC 2.7.1.40). Catalysed by pyruvate kinase: AU39_05760, AU39_08645.
- dGDP <=> dGMP. ATP + dGMP <=> ADP + dGDP (R02090, EC 2.7.4.8). Catalysed by guanylate kinase: gmk.
- dCDP <=> dCMP. ATP + dCMP <=> ADP + dCDP (R01665, EC 2.7.4.25). Catalysed by CMP/dCMP kinase: cmk.
- 2-(alpha-D-Mannosyl)-3-phosphoglycerate <=> 2-O-(alpha-D-Mannosyl)-D-glycerate. 2-(alpha-D-Mannosyl)-3-phosphoglycerate + H2O <=> 2-O-(alpha-D-Mannosyl)-D-glycerate + Orthophosphate (R05790, EC 3.1.3.70). Catalysed by mannosyl-3-phosphoglycerate phosphatase: AU39_05285.
- L-Alanine <=> D-Alanine (R00401, EC 5.1.1.1). Catalysed by alanine racemase: AU39_06340, AU39_20180, alr (AU39_20800).
- Formate <=> CO2. Formate + NAD+ <=> H+ + CO2 + NADH (R00519, EC 1.17.1.9). Catalysed by formate dehydrogenase major subunit: AU39_19805, AU39_19810; formate dehydrogenase iron-sulfur subunit: AU39_19800; formate dehydrogenase subunit gamma: AU39_19795.
- L-Citrulline <=> L-Arginine. L-Arginine + H2O <=> L-Citrulline + Ammonia (R00552, EC 3.5.3.6). Catalysed by arginine deiminase: AU39_21800.
- L-Arginine <=> D-Arginine (R00567, EC 5.1.1.10). Catalysed by amino-acid racemase: AU39_14525.
- Indole <=> L-Tryptophan. L-Serine + Indole <=> L-Tryptophan + H2O (R00674, EC 4.2.1.20). Catalysed by tryptophan synthase alpha chain: AU39_06730; tryptophan synthase beta chain: AU39_06735.
- 3-Dehydroshikimate <=> Shikimate. Shikimate + NAD+ <=> 3-Dehydroshikimate + NADH + H+ (R06847, EC 1.1.1.282). Catalysed by quinate/shikimate dehydrogenase: AU39_08735.
- Pyridoxal phosphate <=> Pyridoxamine phosphate. Pyridoxamine phosphate + H2O + Oxygen <=> Pyridoxal phosphate + Ammonia + Hydrogen peroxide (R00277, EC 1.4.3.5). Catalysed by pyridoxamine 5'-phosphate oxidase: AU39_08290.
- Pyridoxamine phosphate <=> Pyridoxamine. ATP + Pyridoxamine <=> ADP + Pyridoxamine phosphate (R02493, EC 2.7.1.35). Catalysed by pyridoxine kinase: AU39_08280, pdxK.
- D-Glucono-1,5-lactone <=> D-Glucose. D-Glucose + Ubiquinone <=> D-Glucono-1,5-lactone + Ubiquinol (R06620, EC 1.1.5.2). Catalysed by quinoprotein glucose dehydrogenase: AU39_00865.
- D-Gluconic acid <=> 6-Phospho-D-gluconate. ATP + D-Gluconic acid <=> ADP + 6-Phospho-D-gluconate (R01737, EC 2.7.1.12). Catalysed by gluconokinase: gntK (AU39_17365), idnK (AU39_21890).
- 2-Dehydro-3-deoxy-D-gluconate <=> (4S)-4,6-Dihydroxy-2,5-dioxohexanoate. 2-Dehydro-3-deoxy-D-gluconate + NAD+ <=> (4S)-4,6-Dihydroxy-2,5-dioxohexanoate + NADH + H+ (R01542, EC 1.1.1.127). Catalysed by 2-dehydro-3-deoxy-D-gluconate 5-dehydrogenase: AU39_14535.
- O-Phospho-L-serine <=> L-Cysteine. O-Phospho-L-serine + Hydrogen sulfide <=> L-Cysteine + Orthophosphate (R07274, EC 2.5.1.47). Catalysed by cysteine synthase: AU39_02245, AU39_12240.
